output_pathwaytools_IAI1 (PaulineGHG/aucomana): CDP-diacylglycerol biosynthesis II
Organism: an organism or community that the file does not name
4 reactions and 4 genes.

reaction | equation | compartment | EC | gene rule | PMID
GLYC3PDEHYDROGBIOSYN-RXN: glycerol-3-phosphate dehydrogenase (NAD+) | glycerone phosphate + NAD(P)H + H+ → sn-glycerol 3-phosphate + NAD(P)+ | cytosol | - | ECIAI1_3781 | -
RXN-10462: glycerol-3-phosphate O-acyltransferase | an acyl-[acyl-carrier protein] + sn-glycerol 3-phosphate → a 1-acyl-sn-glycerol 3-phosphate + a soluble [acyl-carrier protein] | cytosol | - | ECIAI1_4271 | -
1-ACYLGLYCEROL-3-P-ACYLTRANSFER-RXN: 1-acyl-sn-glycerol-3-phosphate acyltransferase | an acyl-[acyl-carrier protein] + a 1-acyl-sn-glycerol 3-phosphate → a 1,2-diacyl-sn-glycerol 3-phosphate + a soluble [acyl-carrier protein] | cytosol | - | ECIAI1_3166 | -
CDPDIGLYSYN-RXN: CDP-diglyceride synthase | H+ + CTP + a 1,2-diacyl-sn-glycerol 3-phosphate → a CDP-diacylglycerol + diphosphate | cytosol | - | ECIAI1_0174 | -